Tryptophan metabolism in Pseudocoprococcus catus
Subsystem of Coprococcus_catus_GD_7_kbase_refined (hzauzqy/Exogenous-Nutrients), a genome-scale metabolic model of Pseudocoprococcus catus. It holds 6 reactions and 8 genes.

reaction | equation | compartment | EC | gene rule | PMID
Acetyl Coenzyme A C-Acetyltransferase | 2 Acetyl-CoA ⇌ Acetoacetyl-CoA + Coenzyme A | cytosol | 2.3.1.9 | Coprococcus_catus_GD7.fna_assembly.RAST.CDS.3128 or Coprococcus_catus_GD7.fna_assembly.RAST.CDS.1525 or Coprococcus_catus_GD7.fna_assembly.RAST.CDS.1624 or Coprococcus_catus_GD7.fna_assembly.RAST.CDS.1875 or Coprococcus_catus_GD7.fna_assembly.RAST.CDS.1875 or Coprococcus_catus_GD7.fna_assembly.RAST.CDS.1624 or Coprococcus_catus_GD7.fna_assembly.RAST.CDS.1525 or Coprococcus_catus_GD7.fna_assembly.RAST.CDS.3128 | -
N-Formyl-L-Kynurenine Amidohydrolase | N-formyl-L-kynurenine + Water → L-kynurenine + Formate + proton | cytosol | 3.5.1.9 | Coprococcus_catus_GD7.fna_assembly.RAST.CDS.1537 | -
phosphoribosylanthranilate isomerase | N-(5-Phospho-D-ribosyl)anthranilate ⇌ 1-(2-Carboxyphenylamino)-1-deoxy-D-ribulose 5-phosphate | cytosol | 5.3.1.24 | Coprococcus_catus_GD7.fna_assembly.RAST.CDS.2600 | -
tryptophan synthase (indoleglycerol phosphate) | C-(3-Indolyl)-glycerol 3-phosphate + L-serine → Glyceraldehyde 3-phosphate + Water + L-tryptophan | cytosol | 4.2.1.20 | Coprococcus_catus_GD7.fna_assembly.RAST.CDS.2601 and Coprococcus_catus_GD7.fna_assembly.RAST.CDS.2602 | -
(1S,2R)-1-C-(indol-3-yl)glycerol 3-phosphate | C-(3-Indolyl)-glycerol 3-phosphate ⇌ Glyceraldehyde 3-phosphate + Indole | cytosol | - | Coprococcus_catus_GD7.fna_assembly.RAST.CDS.2602 and Coprococcus_catus_GD7.fna_assembly.RAST.CDS.2601 | -
tryptophan synthase (indole) | Indole + L-serine → Water + L-tryptophan | cytosol | 4.2.1.122, 4.2.1.20 | Coprococcus_catus_GD7.fna_assembly.RAST.CDS.2601 and Coprococcus_catus_GD7.fna_assembly.RAST.CDS.2602 | -